MetaCyc:adenosine ribonucleotides de novo biosynthesis in an organism or community that the file does not name
Subsystem of Model Exported from COBRA Toolbox (emilpaulitz/PCM), a genome-scale metabolic model of an organism or community that the file does not name. It holds 5 reactions and 4 genes.

1. IMP_L-Aspartate ligase, EC 6.3.4.4
   Aspartate + Inosine 5-Monophosphate + Guanosine triphosphate + 2.22742 prot_G00717 => Orthophosphate + 2 H+, proton + adenylo-succinate + Guanosine diphosphate  (chloroplast)
   Genes: ATBay_0_3G53270

2. N6-(1,2-dicarboxyethyl)AMP AMP-lyase (fumarate-forming), EC 4.3.2.2
   adenylo-succinate + 1.83548 prot_G00125 => Adenosine 5-monophosphate + Fumarate  (chloroplast)
   Genes: ATBay_0_1G41660

3. ATP:AMP phosphotransferase, EC 2.7.4.3
   Adenosine 5-monophosphate + Adenosine 5-triphosphate + 0.0174461 prot_G01339 => 2 Adenosine 5-diphosphate  (chloroplast)
   Genes: ATBay_0_5G35570

4. ATP:AMP phosphotransferase (reversible), EC 2.7.4.3
   2 Adenosine 5-diphosphate + 0.0174461 prot_G01339 => Adenosine 5-monophosphate + Adenosine 5-triphosphate  (chloroplast)
   Genes: ATBay_0_5G35570

5. N6-(1,2-dicarboxyethyl)AMP AMP-lyase (fumarate-forming), EC 4.3.2.2
   adenylo-succinate + 1.85419 prot_G01101 => Adenosine 5-monophosphate + Fumarate  (chloroplast)
   Genes: ATBay_0_4G25690